Biosynthesis of amino acids - Hyperoodon ampullatus (northern bottlenose whale)
KEGG pathway hamp01230
Organism: Hyperoodon ampullatus (northern bottlenose whale)
The steps and any description are KEGG's general ones. This genome's genes are matched to them by orthology.
Only part of this genome's gene assignments is listed here.
Class: Pathway map

This map presents a modular architecture of the biosynthesis pathways of twenty amino acids, which may be viewed as consisting of the core part and its extensions. The core part is the KEGG module for conversion of three-carbon compounds from glyceraldehyde-3P to pyruvate, together with the pathways around serine and glycine. This KEGG module is the most conserved one in the KEGG MODULE database and is found in almost all the completely sequenced genomes. The extensions are the pathways containing the reaction modules RM001, RM033, RM032, and RM002 for biosynthesis of branched-chain amino acids (left) and basic amino acids (bottom), and the pathways for biosynthesis of histidine and aromatic amino acids (top right). It is interesting to note that the so-called essential amino acids that cannot be synthesized in human and other organisms generally appear in these extensions. Furthermore, the bottom extension of basic amino acids appears to be most divergent containing multiple pathways for lysine biosynthesis and multiple gene sets for arginine biosynthesis.

Glycolysis, core module involving three-carbon compounds (module M00002, partly present):
Step 1: Glycerone phosphate <=> D-Glyceraldehyde 3-phosphate. D-Glyceraldehyde 3-phosphate <=> Glycerone phosphate (R01015, EC 5.3.1.1). Catalysed by triosephosphate isomerase (TIM): LOC307054527 (307054527), TPI1 (307060145).
Step 2: D-Glyceraldehyde 3-phosphate <=> 3-Phospho-D-glyceroyl phosphate. D-Glyceraldehyde 3-phosphate + Orthophosphate + NAD+ <=> 3-Phospho-D-glyceroyl phosphate + NADH + H+ (R01061, EC 1.2.1.12). Catalysed by glyceraldehyde 3-phosphate dehydrogenase (phosphorylating): GAPDH (307059925).
Step 3: 3-Phospho-D-glyceroyl phosphate <=> 3-Phospho-D-glycerate. Reaction R01512.
Step 4: 3-Phospho-D-glycerate <=> 2-Phospho-D-glycerate. 2-Phospho-D-glycerate <=> 3-Phospho-D-glycerate (R01518, EC 5.4.2.11). Catalysed by 2,3-bisphosphoglycerate-dependent phosphoglycerate mutase: PGAM1 (307056520), PGAM2 (307058092).
Step 5: 2-Phospho-D-glycerate <=> Phosphoenolpyruvate. 2-Phospho-D-glycerate <=> Phosphoenolpyruvate + H2O (R00658, EC 4.2.1.11). Catalysed by enolase 4: ENO4 (307060996).
Step 6: Phosphoenolpyruvate => Pyruvate. ATP + Pyruvate <=> ADP + Phosphoenolpyruvate (R00200, EC 2.7.1.40). Catalysed by pyruvate kinase: PKM (307050357); pyruvate kinase isozymes R/L: PKLR (307047724).

Serine biosynthesis, glycerate-3P => serine (module M00020, partly present):
Step 1: 3-Phospho-D-glycerate <=> 3-Phosphonooxypyruvate. 3-Phospho-D-glycerate + NAD+ <=> 3-Phosphonooxypyruvate + NADH + H+ (R01513, EC 1.1.1.95). Catalysed by D-3-phosphoglycerate dehydrogenase / 2-oxoglutarate reductase: PHGDH (307048264).
Step 2: 3-Phosphonooxypyruvate <=> O-Phospho-L-serine. Reaction R04173.
Step 3: O-Phospho-L-serine => L-Serine. O-Phospho-L-serine + H2O <=> L-Serine + Orthophosphate (R00582, EC 3.1.3.3). Catalysed by phosphoserine phosphatase: PSPH (307062795).

Citrate cycle, first carbon oxidation, oxaloacetate => 2-oxoglutarate (module M00010, partly present):
Step 1: Oxaloacetate + Acetyl-CoA => Citrate. Reaction R00351.
Step 2: Citrate => Isocitrate. Citrate <=> cis-Aconitate + H2O (R01325, EC 4.2.1.3). Catalysed by aconitate hydratase: ACO1 (307054125), ACO2 (307060980). Then: Isocitrate <=> cis-Aconitate + H2O (R01900, EC 4.2.1.3). Catalysed by aconitate hydratase: ACO1, ACO2. Alternatively: Citrate <=> Isocitrate (R01324, EC 4.2.1.3). Catalysed by aconitate hydratase: ACO1, ACO2.
Step 3: Isocitrate => 2-Oxoglutarate. Isocitrate + NAD+ <=> 2-Oxoglutarate + CO2 + NADH + H+ (R00709, EC 1.1.1.41). Catalysed by isocitrate dehydrogenase (NAD+): IDH3A (307050619), IDH3B (307063479), IDH3G (307069482).

Proline biosynthesis, glutamate => proline (module M00015, partly present):
Step 1: L-Glutamate => L-Glutamyl 5-phosphate. ATP + L-Glutamate <=> ADP + L-Glutamyl 5-phosphate (R00239, EC 2.7.2.11). Catalysed by delta-1-pyrroline-5-carboxylate synthetase: ALDH18A1 (307059945).
Step 2: L-Glutamyl 5-phosphate => L-Glutamate 5-semialdehyde. L-Glutamate 5-semialdehyde + Orthophosphate + NADP+ <=> L-Glutamyl 5-phosphate + NADPH + H+ (R03313, EC 1.2.1.41). Catalysed by delta-1-pyrroline-5-carboxylate synthetase: ALDH18A1.
Step 3: L-Glutamate 5-semialdehyde => (S)-1-Pyrroline-5-carboxylate. L-Glutamate 5-semialdehyde <=> (S)-1-Pyrroline-5-carboxylate + H2O (R03314). Non-enzymatic.
Step 4: (S)-1-Pyrroline-5-carboxylate => L-Proline. Reaction R01251.

Further reactions:
  L-Glutamate => N-Acetyl-L-glutamate. Acetyl-CoA + L-Glutamate <=> CoA + N-Acetyl-L-glutamate (R00259, EC 2.3.1.1). Catalysed by N-acetylglutamate synthase: NAGS (307067240).
  L-Citrulline + L-Aspartate => N-(L-Arginino)succinate. ATP + L-Citrulline + L-Aspartate <=> AMP + Diphosphate + N-(L-Arginino)succinate (R01954, EC 6.3.4.5). Catalysed by argininosuccinate synthase: ASS1 (307054730).
  L-Methionine => S-Adenosyl-L-methionine. Orthophosphate + Diphosphate + S-Adenosyl-L-methionine <=> ATP + L-Methionine + H2O (R00177, EC 2.5.1.6). Catalysed by S-adenosylmethionine synthetase: MAT2B (307051711), MAT1A (307057625).
  N-Acetylornithine => L-Ornithine. N-Acetylornithine + H2O <=> Acetate + L-Ornithine (R00669, EC 3.5.1.14). Catalysed by aminoacylase: LOC307059272 (307059272).
  D-Fructose 6-phosphate <=> D-Fructose 1,6-bisphosphate. ATP + D-Fructose 6-phosphate <=> ADP + D-Fructose 1,6-bisphosphate (R00756, EC 2.7.1.11). Catalysed by 6-phosphofructokinase 1: PFKP (307050005), PFKL (307053362), PFKM (307060534).
  D-Fructose 1,6-bisphosphate <=> D-Glyceraldehyde 3-phosphate. D-Fructose 1,6-bisphosphate <=> Glycerone phosphate + D-Glyceraldehyde 3-phosphate (R01068, EC 4.1.2.13). Catalysed by fructose-bisphosphate aldolase, class I: ALDOB (307054717), ALDOA (307063401), ALDOC (307067320).
  Phenylpyruvate => L-Phenylalanine. L-Phenylalanine + 2-Oxoglutarate <=> Phenylpyruvate + L-Glutamate (R00694, EC 2.6.1.1). Catalysed by aspartate aminotransferase, mitochondrial: GOT2 (307067103).
  3-(4-Hydroxyphenyl)pyruvate => L-Tyrosine. L-Tyrosine + 2-Oxoglutarate <=> 3-(4-Hydroxyphenyl)pyruvate + L-Glutamate (R00734, EC 2.6.1.1). Catalysed by aspartate aminotransferase, mitochondrial: GOT2.
  L-Serine + L-Homocysteine => L-Cystathionine. L-Serine + L-Homocysteine <=> L-Cystathionine + H2O (R01290, EC 4.2.1.22). Catalysed by cystathionine beta-synthase: CBS (307053589).
  Pyruvate => Oxaloacetate. ATP + Pyruvate + HCO3- <=> ADP + Orthophosphate + Oxaloacetate (R00344, EC 6.4.1.1). Catalysed by pyruvate carboxylase: PC (307055898).
  L-Aspartate <=> Oxaloacetate. L-Aspartate + 2-Oxoglutarate <=> Oxaloacetate + L-Glutamate (R00355, EC 2.6.1.1). Catalysed by aspartate aminotransferase, mitochondrial: GOT2.
